Cardiolipin Biosynthesis CL(18:4(6Z,9Z,12Z,15Z)/20:5(5Z,8Z,11Z,14Z,17Z)/20:3(11Z,14Z,17Z)/20:4(5Z,8Z,11Z,14Z)) (SMP0298447, PW304090)

Organism: Mus musculus
Category: Metabolite Pathway / Metabolic
Propagated by homology from PW222058

Description
Cardiolipin (CL) is an important component of the inner mitochondrial membrane where it constitutes about 20% of the total lipid composition. It is essential for the optimal function of numerous enzymes that are involved in mitochondrial energy metabolism (Wikipedia). Cardiolipin biosynthesis occurs mainly in the mitochondria, but there also exists an alternative synthesis route for CDP-diacylglycerol that takes place in the endoplasmic reticulum. This second route may supplement this pathway. All membrane-localized enzymes are coloured dark green in the image. First, dihydroxyacetone phosphate (or glycerone phosphate) from glycolysis is used by the cytosolic enzyme glycerol-3-phosphate dehydrogenase [NAD(+)] to synthesize sn-glycerol 3-phosphate. Second, the mitochondrial outer membrane enzyme glycerol-3-phosphate acyltransferase esterifies an acyl-group to the sn-1 position of sn-glycerol 3-phosphate to form 1-acyl-sn-glycerol 3-phosphate (lysophosphatidic acid or LPA). Third, the enzyme 1-acyl-sn-glycerol-3-phosphate acyltransferase converts LPA into phosphatidic acid (PA or 1,2-diacyl-sn-glycerol 3-phosphate) by esterifying an acyl-group to the sn-2 position of the glycerol backbone. PA is then transferred to the inner mitochondrial membrane to continue cardiolipin synthesis. Fourth, magnesium-dependent phosphatidate cytidylyltransferase catalyzes the conversion of PA into CDP-diacylglycerol. Fifth, CDP-diacylglycerol--glycerol-3-phosphate 3-phosphatidyltransferase synthesizes phosphatidylglycerophosphate (PGP). Sixth, phosphatidylglycerophosphatase and protein-tyrosine phosphatase dephosphorylates PGP to form phosphatidylglycerol (PG). Last, cardiolipin synthase catalyzes the synthesis of cardiolipin by transferring a phosphatidyl group from a second CDP-diacylglycerol to PG. It requires a divalent metal cation cofactor.

Reactions among these elements
1. Dihydroxyacetone phosphate + NADH => Glycerol 3-phosphate + NAD; catalyst: Glycerol-3-phosphate dehydrogenase [NAD(+)], cytoplasmic (Gpd1)
2. Stearidonoyl-CoA + Glycerol 3-phosphate => Coenzyme A + LysoPA(18:4(6Z,9Z,12Z,15Z)/0:0); catalyst: Glycerol-3-phosphate acyltransferase (Gpam)
3. LysoPA(18:4(6Z,9Z,12Z,15Z)/0:0) + Eicosapentaenoyl-CoA => Coenzyme A + PA(18:4(6Z,9Z,12Z,15Z)/20:5(5Z,8Z,11Z,14Z,17Z)); catalyst: 1-Acyl-sn-glycerol-3-phosphate acyltransferase epsilon

Proteins
Glycerol-3-phosphate dehydrogenase [NAD(+)], cytoplasmic (Gpd1, P13707); Glycerol-3-phosphate dehydrogenase [NAD(+)], cytoplasmic (Gpd1, Q5DTS5); 1-Acyl-sn-glycerol-3-phosphate acyltransferase epsilon (Agpat5, Q9D1E8); 1-acyl-sn-glycerol-3-phosphate acyltransferase epsilon (Agpat5, Q8CGN6); Phosphatidate cytidylyltransferase 2 (Cds2, Q99L43); Phosphatidate cytidylyltransferase 2 (Cds2, Q6NSU1); CDP-diacylglycerol--glycerol-3-phosphate 3-phosphatidyltransferase, mitochondrial (Pgs1, Q8BHF7); CDP-diacylglycerol--glycerol-3-phosphate 3-phosphatidyltransferase, mitochondrial (Pgs1, Q8R4R7); Phosphatidylglycerophosphatase and protein-tyrosine phosphatase 1 (Ptpmt1, Q66GT5); Phosphatidylglycerophosphatase and protein-tyrosine phosphatase 1 (Ptpmt1, Q9D622); Glycerol-3-phosphate acyltransferase; Cardiolipin synthase

Genes in the diagram
Gpam, Crls1

Metabolites
Coenzyme A; Cytidine monophosphate; Cytidine triphosphate; Dihydroxyacetone phosphate; Eicosapentaenoyl-CoA; Glycerol 3-phosphate; Hydrogen Ion; LysoPA(18:4(6Z,9Z,12Z,15Z)/0:0); NAD; NADH; PA(18:4(6Z,9Z,12Z,15Z)/20:5(5Z,8Z,11Z,14Z,17Z)); PG(16:0/16:0); Phosphate; Pyrophosphate; Stearidonoyl-CoA; Water

References
PMID 3027100, PMID 3755721, PMID 3015943, PMID 1721057, PMID 16682971, PMID 16141072